Generated by homology with MetaCyc database (JunGeng/Microbiota-D3): 2-carboxy-1,4-naphthoquinol biosynthesis
Organism: Haemophilus parainfluenzae ATCC 33392
7 reactions and 7 genes.

1. isochorismate synthase;vibriobactin-specific isochorismate synthase, EC 5.4.4.2
   chorismate <-> isochorismate  (system)
   Genes: I6H57_RS01535

2. 2-succinyl-6-hydroxy-2,4-cyclohexadiene-1-carboxylate synthase;2-succinyl-5-enolpyruvyl-6-hydroxy-3-cyclohexene-1-carboxylate synthase, EC 2.2.1.9
   2-oxoglutarate + isochorismate + H+ -> CO2 + 2-succinyl-5-enolpyruvoyl-6-hydroxy-3-cyclohexene-1-carboxylate  (system)
   Genes: menD

3. (1R,6R)-2-succinyl-6-hydroxy-2,4-cyclohexadiene-1-carboxylate synthase, EC 4.2.99.20
   2-succinyl-5-enolpyruvoyl-6-hydroxy-3-cyclohexene-1-carboxylate -> (1R,6R)-6-hydroxy-2-succinylcyclohexa-2,4-diene-1-carboxylate + pyruvate  (system)
   Genes: menH

4. o-succinylbenzoate synthase;O-succinylbenzoate synthase, EC 4.2.1.113
   (1R,6R)-6-hydroxy-2-succinylcyclohexa-2,4-diene-1-carboxylate -> 2-succinylbenzoate + H2O  (system)
   Genes: menC

5. 2-succinylbenzoate--CoA ligase;o-succinylbenzoatemdashCoA ligase;o-succinylbenzoate--CoA ligase;O-succinylbenzoate-CoA ligase, EC 6.2.1.26
   ATP + CoA + 2-succinylbenzoate -> AMP + 4-(2'-carboxyphenyl)-4-oxobutyryl-CoA + diphosphate  (system)
   Genes: menE

6. 1,4-dihydroxy-2-naphthoyl-CoA synthase, EC 4.1.3.36
   4-(2'-carboxyphenyl)-4-oxobutyryl-CoA + H+ -> 1,4-dihydroxy-2-naphthoyl-CoA + H2O  (system)
   Genes: menB

7. 1,4-dihydroxy-2-naphthoyl-CoA hydrolase;1,4-dihydroxy-2-naphthoyl-CoA thiolesterase;1,4-dihydroxy-2-naphthoyl-CoA thioesterase, EC 3.1.2.28
   1,4-dihydroxy-2-naphthoyl-CoA + H2O -> CoA + 1,4-dihydroxy-2-naphthoate + H+  (system)
   Genes: I6H57_RS07290